One subsystem of fuc101 (y1zh2/the-GEM-of-Kosakonia), a genome-scale metabolic model of an organism or community that the file does not name: 46 reactions and 86 genes.
The model file names no subsystems; reactions are grouped by the subsystem or pathway that their identifiers have in BiGG, VMH, KEGG or MetaCyc, so a group may be only a fragment of its pathway.

1. ATP synthase (four protons for one ATP) (periplasm), EC 3.6.3.14
   ADP [cytosol] + 4 H+ [periplasm] + Phosphate [cytosol] -> ATP [cytosol] + H2O [cytosol] + 3 H+ [cytosol]
   Genes: (orf04278 and orf04279 and orf04280 and orf04281 and orf04282 and orf04283 and orf04284 and orf04285) or (orf04277 and orf04278 and orf04279 and orf04280 and orf04281 and orf04282 and orf04283 and orf04284 and orf04285)

2. Calcium transport via ABC system, EC 3.6.3.8
   ATP [cytosol] + Calcium [extracellular space] + H2O [cytosol] -> ADP [cytosol] + Calcium [cytosol] + H+ [cytosol] + Phosphate [cytosol]

3. Cytochrome oxidase bd (ubiquinol-8: 2 protons)
   2 H+ [cytosol] + 0.5 O2 [cytosol] + Ubiquinol-8 [cytosol] -> H2O [cytosol] + 2 H+ [extracellular space] + Ubiquinone-8 [cytosol]
   Genes: orf01962 and orf01963

4. Cytochrome oxidase bd (ubiquinol-8: 2 protons) (periplasm)
   2 H+ [cytosol] + 0.5 O2 [cytosol] + Ubiquinol-8 [cytosol] -> H2O [cytosol] + 2 H+ [periplasm] + Ubiquinone-8 [cytosol]
   Genes: orf03034 or (orf02209 and orf02210) or (orf03033 and orf03034) or (orf03032 and orf03033 and orf03034)

5. Cytochrome oxidase bo3 (ubiquinol-8: 4 protons) (periplasm)
   4 H+ [cytosol] + 0.5 O2 [cytosol] + Ubiquinol-8 [cytosol] -> H2O [cytosol] + 4 H+ [periplasm] + Ubiquinone-8 [cytosol]
   Genes: orf03296 or (orf03295 and orf03296 and orf03297 and orf03298)

6. Formate dehydrogenase (quinone-8) (periplasm)
   Formate [periplasm] + 2 H+ [cytosol] + Ubiquinone-8 [cytosol] -> CO2 [periplasm] + H+ [periplasm] + Ubiquinol-8 [cytosol]
   Genes: orf04239 or (orf02297 and orf02298 and orf02300) or (orf02300 and orf04238 and orf04239) or (orf04235 and orf04238 and orf04239)

7. Formate dehydrogenase (quinone-8) (periplasm), EC 1.2.2.1
   Formate [periplasm] + 2 H+ [cytosol] + Ubiquinone-8 [cytosol] -> CO2 [cytosol] + H+ [periplasm] + Ubiquinol-8 [cytosol]
   Genes: (orf02297 and orf02298) or (orf04238 and orf04239)

8. Glycerol-3-phosphate dehydrogenase (ubiquinone-8)
   Glycerol 3-phosphate + Ubiquinone-8 -> Dihydroxyacetone phosphate + Ubiquinol-8  (cytosol)
   Genes: orf00294 or orf01420 or (orf01420 and orf01421 and orf01422)

9. Glucose dehydrogenase (ubiquinone-8 as acceptor) (periplasm)
   D-Glucose [periplasm] + H2O [periplasm] + Ubiquinone-8 [cytosol] -> D-Gluconate [periplasm] + H+ [periplasm] + Ubiquinol-8 [cytosol]
   Genes: orf02904 or orf02906 or orf03554

10. Hydrogenase (ubiquinone-8: 2 protons) (periplasm)
   Hydrogen [cytosol] + 2 H+ [cytosol] + Ubiquinone-8 [cytosol] -> 2 H+ [periplasm] + Ubiquinol-8 [cytosol]
   Genes: (orf00867 and orf00868 and orf00869 and orf00870) or (orf00865 and orf00866 and orf00867 and orf00869 and orf00870) or (orf00865 and orf00866 and orf00867 and orf00868 and orf00869 and orf00870)

11. D-lactate dehydrogenase
   D-Lactate + Ubiquinone-8 -> Pyruvate + Ubiquinol-8  (cytosol)
   Genes: orf01503

12. Pyruvate oxidase
   H2O + Pyruvate + Ubiquinone-8 -> Acetate + CO2 + Ubiquinol-8  (cytosol)
   Genes: orf02870

13. L-Lactate dehydrogenase (ubiquinone), EC 1.1.2.3
   L-Lactate + Ubiquinone-8 -> Pyruvate + Ubiquinol-8  (cytosol)
   Genes: orf00125

14. NADH dehydrogenase (ubiquinone-8 & 3 protons) (periplasm), EC 1.6.5.3
   4 H+ [cytosol] + Nicotinamide adenine dinucleotide - reduced [cytosol] + Ubiquinone-8 [cytosol] -> 3 H+ [periplasm] + Nicotinamide adenine dinucleotide [cytosol] + Ubiquinol-8 [cytosol]
   Genes: (orf01395 and orf01396 and orf01398 and orf01400 and orf01401 and orf01403 and orf01405 and orf01406) or (orf01394 and orf01395 and orf01396 and orf01397 and orf01398 and orf01400 and orf01401 and orf01402 and orf01403 and orf01404 and orf01405) or (orf01394 and orf01395 and orf01396 and orf01397 and orf01398 and orf01399 and orf01400 and orf01401 and orf01402 and orf01403 and orf01404 and orf01405) or (orf01395 and orf01396 and orf01397 and orf01398 and orf01399 and orf01400 and orf01401 and orf01402 and orf01403 and orf01404 and orf01405 and orf01406) or (orf01394 and orf01395 and orf01396 and orf01397 and orf01398 and orf01399 and orf01400 and orf01401 and orf01402 and orf01403 and orf01404 and orf01405 and orf01406)

15. NADH dehydrogenase (ubiquinone-8 )
   H+ + Nicotinamide adenine dinucleotide - reduced + Ubiquinone-8 -> Nicotinamide adenine dinucleotide + Ubiquinol-8  (cytosol)
   Genes: orf02666 or orf02924 or orf03630

16. NADPH Quinone Reductase (Ubiquinone-8)
   H+ + Nicotinamide adenine dinucleotide phosphate - reduced + Ubiquinone-8 -> Nicotinamide adenine dinucleotide phosphate + Ubiquinol-8  (cytosol)
   Genes: orf00606 or orf02924 or orf04009

17. NAD transhydrogenase, EC 1.6.1.1, 1.6.1.2, 1.6.1.3
   Nicotinamide adenine dinucleotide + Nicotinamide adenine dinucleotide phosphate - reduced -> Nicotinamide adenine dinucleotide - reduced + Nicotinamide adenine dinucleotide phosphate  (cytosol)
   Genes: orf04174 or (orf02398 and orf02399)

18. Nitrate reductase (Ubiquinol-8) (periplasm)
   2 H+ [cytosol] + Nitrate [cytosol] + Ubiquinol-8 [cytosol] -> H2O [cytosol] + 2 H+ [periplasm] + Nitrite [cytosol] + Ubiquinone-8 [cytosol]
   Genes: orf02044 and orf02045 and orf02046 and orf02047

19. Nitrite Reductase (NADH), EC 1.7.1.15, 1.7.1.4
   5 H+ + 3 Nicotinamide adenine dinucleotide - reduced + Nitrite -> 2 H2O + 3 Nicotinamide adenine dinucleotide + Ammonium  (cytosol)
   Genes: orf02250 or (orf00335 and orf00336) or (orf00335 and orf02250)

20. Polyphosphate kinase
   ATP + Phosphate -> ADP + Diphosphate  (cytosol)
   Genes: orf01180

21. Polyphosphate kinase
   ATP + Diphosphate -> ADP + Inorganic triphosphate  (cytosol)
   Genes: orf01180

22. Quinol monooxygenase (Ubiquinol-8)
   2 O2 + Ubiquinol-8 -> 2 H+ + 2 Superoxide anion + Ubiquinone-8  (cytosol)
   Genes: orf00605

23. Succinate dehydrogenase (irreversible)
   Ubiquinone-8 + Succinate -> Fumarate + Ubiquinol-8  (cytosol)
   Genes: (orf03039 and orf03040 and orf03042) or (orf03039 and orf03040 and orf03041 and orf03042)

24. Tetrathionate Dehydrogenase ubiquinone 8  periplasm
   Ubiquinol-8 [cytosol] + Tetrathionate [periplasm] -> 2 H+ [periplasm] + Ubiquinone-8 [cytosol] + 2 Thiosulfate [periplasm]

25. Thiosulfate Dehydrogenase Demethylmenaquinol 8  periplasm
   2-Demethylmenaquinol 8 [cytosol] + 2 H+ [periplasm] + Thiosulfate [periplasm] -> 2-Demethylmenaquinone 8 [cytosol] + Hydrogen sulfide [periplasm] + 2 H+ [cytosol] + Sulfite [periplasm]

26. Glycerol-3-phosphate dehydrogenase (demethylmenaquinone-8), EC 1.1.99.5
   2-Demethylmenaquinone 8 + Glycerol 3-phosphate -> 2-Demethylmenaquinol 8 + Dihydroxyacetone phosphate  (cytosol)
   Genes: orf01420 or (orf01420 and orf01421 and orf01422)

27. Dimethyl sulfoxide reductase (Demethylmenaquinol 8) (periplasm)
   2-Demethylmenaquinol 8 [cytosol] + Dimethyl sulfoxide [periplasm] -> 2-Demethylmenaquinone 8 [cytosol] + Dimethyl sulfide [periplasm] + H2O [periplasm]
   Genes: orf02370

28. NADH dehydrogenase (demethylmenaquinone-8 & 3 protons) (periplasm), EC 1.6.5.3
   2-Demethylmenaquinone 8 [cytosol] + 4 H+ [cytosol] + Nicotinamide adenine dinucleotide - reduced [cytosol] -> 2-Demethylmenaquinol 8 [cytosol] + 3 H+ [periplasm] + Nicotinamide adenine dinucleotide [cytosol]
   Genes: (orf01395 and orf01396 and orf01398 and orf01400 and orf01401 and orf01403 and orf01405 and orf01406) or (orf01394 and orf01395 and orf01396 and orf01397 and orf01398 and orf01400 and orf01401 and orf01402 and orf01403 and orf01404 and orf01405) or (orf01394 and orf01395 and orf01396 and orf01397 and orf01398 and orf01399 and orf01400 and orf01401 and orf01402 and orf01403 and orf01404 and orf01405) or (orf01395 and orf01396 and orf01397 and orf01398 and orf01399 and orf01400 and orf01401 and orf01402 and orf01403 and orf01404 and orf01405 and orf01406) or (orf01394 and orf01395 and orf01396 and orf01397 and orf01398 and orf01399 and orf01400 and orf01401 and orf01402 and orf01403 and orf01404 and orf01405 and orf01406)

29. Trimethylamine N-oxide reductase (demethylmenaquinol 8) (periplasm)
   2-Demethylmenaquinol 8 [cytosol] + H+ [periplasm] + Trimethylamine N-oxide [periplasm] -> 2-Demethylmenaquinone 8 [cytosol] + H2O [periplasm] + Trimethylamine [periplasm]

30. NADH dehydrogenase (demethylmenaquinone-8 & 0 protons)
   2-Demethylmenaquinone 8 + H+ + Nicotinamide adenine dinucleotide - reduced -> 2-Demethylmenaquinol 8 + Nicotinamide adenine dinucleotide  (cytosol)
   Genes: orf02666 or orf03630

31. NADPH Quinone Reductase (2-Demethylmenaquinone-8)
   2-Demethylmenaquinone 8 + H+ + Nicotinamide adenine dinucleotide phosphate - reduced -> 2-Demethylmenaquinol 8 + Nicotinamide adenine dinucleotide phosphate  (cytosol)
   Genes: orf00606

32. NAD(P) transhydrogenase (periplasm), EC 1.6.1.1
   2 H+ [periplasm] + Nicotinamide adenine dinucleotide - reduced [cytosol] + Nicotinamide adenine dinucleotide phosphate [cytosol] -> 2 H+ [cytosol] + Nicotinamide adenine dinucleotide [cytosol] + Nicotinamide adenine dinucleotide phosphate - reduced [cytosol]
   Genes: orf02398 and orf02399

33. Thioredoxin reductase (NADPH), EC 1.6.4.5, 1.8.1.9
   H+ + Nicotinamide adenine dinucleotide phosphate - reduced + Oxidized thioredoxin -> Nicotinamide adenine dinucleotide phosphate + Reduced thioredoxin  (cytosol)
   Genes: orf01079 or orf03209 or (orf01079 and orf02852) or (orf02852 and orf04148)

34. Cytochrome oxidase bd (menaquinol-8: 2 protons) (periplasm)
   2 H+ [cytosol] + Menaquinol 8 [cytosol] + 0.5 O2 [cytosol] -> H2O [cytosol] + 2 H+ [periplasm] + Menaquinone 8 [cytosol]
   Genes: orf01017 or orf03034

35. Formate Dehydrogenase (menaquinone-8) (periplasm)
   Formate [periplasm] + 2 H+ [cytosol] + Menaquinone 8 [cytosol] -> CO2 [periplasm] + H+ [periplasm] + Menaquinol 8 [cytosol]
   Genes: orf04239 or (orf02297 and orf02298 and orf02300) or (orf02300 and orf04238 and orf04239) or (orf04235 and orf04238 and orf04239)

36. Dimethyl sulfoxide reductase (Menaquinol 8) (periplasm)
   Dimethyl sulfoxide [periplasm] + Menaquinol 8 [cytosol] -> Dimethyl sulfide [periplasm] + H2O [periplasm] + Menaquinone 8 [cytosol]
   Genes: orf02370 or (orf02369 and orf02370 and orf02371)

37. Formate Dehydrogenase (menaquinone-8) (periplasm), EC 1.2.2.1
   Formate [periplasm] + 2 H+ [cytosol] + Menaquinone 8 [cytosol] -> CO2 [cytosol] + H+ [periplasm] + Menaquinol 8 [cytosol]
   Genes: (orf02297 and orf02298) or (orf04238 and orf04239)

38. Nitrate reductase (Menaquinol-8)
   2 H+ [cytosol] + Menaquinol 8 [cytosol] + Nitrate [cytosol] -> H2O [cytosol] + 2 H+ [extracellular space] + Menaquinone 8 [cytosol] + Nitrite [cytosol]
   Genes: orf02251

39. Glycerol-3-phosphate dehydrogenase (menaquinone-8)
   Glycerol 3-phosphate + Menaquinone 8 -> Dihydroxyacetone phosphate + Menaquinol 8  (cytosol)
   Genes: orf01420 or (orf01420 and orf01421 and orf01422)

40. Nitrate reductase (Menaquinol-8) (periplasm)
   2 H+ [cytosol] + Menaquinol 8 [cytosol] + Nitrate [cytosol] -> H2O [cytosol] + 2 H+ [periplasm] + Menaquinone 8 [cytosol] + Nitrite [cytosol]
   Genes: orf02044 and orf02045 and orf02046 and orf02047

41. L-Lactate dehydrogenase (menaquinone), EC 1.1.2.3
   L-Lactate + Menaquinone 8 -> Menaquinol 8 + Pyruvate  (cytosol)
   Genes: orf00125

42. Quinol monooxygenase (menaquinol 8)
   Menaquinol 8 + 2 O2 -> 2 H+ + Menaquinone 8 + 2 Superoxide anion  (cytosol)
   Genes: orf00605

43. NADH dehydrogenase (menaquinone-8 & 0 protons)
   H+ + Menaquinone 8 + Nicotinamide adenine dinucleotide - reduced -> Menaquinol 8 + Nicotinamide adenine dinucleotide  (cytosol)
   Genes: orf02666 or orf03630

44. Trithionate Reductase
   Menaquinol 8 [cytosol] + Trithionate [periplasm] -> 4 H+ [cytosol] + Menaquinone 8 [cytosol] + Sulfite [periplasm] + Thiosulfate [periplasm]

45. NADH dehydrogenase (menaquinone-8 & 3 protons) (periplasm), EC 1.6.5.3
   4 H+ [cytosol] + Menaquinone 8 [cytosol] + Nicotinamide adenine dinucleotide - reduced [cytosol] -> 3 H+ [periplasm] + Menaquinol 8 [cytosol] + Nicotinamide adenine dinucleotide [cytosol]
   Genes: (orf01395 and orf01396 and orf01398 and orf01400 and orf01401 and orf01403 and orf01405 and orf01406) or (orf01394 and orf01395 and orf01396 and orf01397 and orf01398 and orf01400 and orf01401 and orf01402 and orf01403 and orf01404 and orf01405) or (orf01394 and orf01395 and orf01396 and orf01397 and orf01398 and orf01399 and orf01400 and orf01401 and orf01402 and orf01403 and orf01404 and orf01405) or (orf01395 and orf01396 and orf01397 and orf01398 and orf01399 and orf01400 and orf01401 and orf01402 and orf01403 and orf01404 and orf01405 and orf01406) or (orf01394 and orf01395 and orf01396 and orf01397 and orf01398 and orf01399 and orf01400 and orf01401 and orf01402 and orf01403 and orf01404 and orf01405 and orf01406)

46. NADPH Quinone Reductase (Menaquinone-8)
   H+ + Menaquinone 8 + Nicotinamide adenine dinucleotide phosphate - reduced -> Menaquinol 8 + Nicotinamide adenine dinucleotide phosphate  (cytosol)
   Genes: orf00606 or orf01323

Subsystem: Oxidative Phosphorylation